Peptidoglycan biosynthesis in Faecalitalea cylindroides T2-87
Subsystem of 717960.3 (emmamglass/Bacterial_Pathogens_GENRE_Database), a genome-scale metabolic model of Faecalitalea cylindroides T2-87. It holds 10 reactions and 16 genes.
The model file names no subsystems; reactions are grouped by the subsystem or pathway that their identifiers have in BiGG, VMH, KEGG or MetaCyc, so a group may be only a fragment of its pathway.
Gene identifiers with a prefix, such as euc:EC1_04090, appear to be sequence matches in KEGG and can belong to other species.

1. Udp-N-Acetylmuramoyl-L-Alanyl-D-Glutamyl-L-Lysine:Alanyl-D-Alanine Ligase (Adp-Forming) (rxn03140_c), EC 6.3.2.10
   UDP-N-acetylmuramoyl-L-alanyl-D-glutamyl-L-lysine + ATP + Ala-Ala <-> UDP-N-acetylmuramoyl-L-alanyl-D-glutamyl-L-lysyl-D-alanyl-D-alanine + ADP + Phosphate + H+  (cytosol)
   Genes: euc:EC1_04090 or fro:AALO17_24890

2. [Poly-N-Acetyl-D-Glucosaminyl-(1->4)-(N-Acetyl-D-Muramoylpentapeptide)]-Diphosphoundecaprenol:[N-Acetyl-D-Glucosaminyl-(1->4)-N-Acetyl-D-Muramoylpentapeptide]-Diphosphoundecaprenol Polysaccharidetransferase (rxn06718_c), EC 2.4.1.129
   Bactoprenyl diphosphate -> Undecaprenyl-diphospho-N-acetylmuramoyl--N-acetylglucosamine-L-ala-D-glu-meso-2-6-diaminopimeloyl-D-ala-D-ala  (cytosol)
   Genes: ske:Sked_00200 or aba:Acid345_1065 or cpy:Cphy_1337 or gma:AciX8_3921 or cthd:CDO33_14265

3. Udp-N-Acetyl-D-Glucosamine:Undecaprenyl-Diphospho-N-Acetylmuramoyl-L-Alanyl-Gamma-D-Glutamyl-Meso-2,6-Diaminopimeloyl-D-Alanyl-D-Alanine 4-Beta-N-Acetylglucosaminlytransferase (rxn03408_c), EC 2.4.1.227
   Undecaprenyl-diphospho-N-acetylmuramoyl-L-alanyl-D-glutamyl-meso-2-6-diaminopimeloyl-D-alanyl-D-alanine + UDP-N-acetylglucosamine <-> Undecaprenyl-diphospho-N-acetylmuramoyl--N-acetylglucosamine-L-ala-D-glu-meso-2-6-diaminopimeloyl-D-ala-D-ala + UDP  (cytosol)
   Genes: aarg:Aargi30884_09710

4. ATP:undecaprenol phosphotransferase (rxn03900_c), EC 2.7.1.66
   Undecaprenol + ATP -> Undecaprenylphosphate + ADP + H+  (cytosol)
   Genes: euc:EC1_13330

5. Udpmurac(Oyl-L-Ala-D-Gamma-Glu-L-Lys-D-Ala-D-Ala):Undecaprenyl-Phosphate Phospho-N-Acetylmuramoyl-Pentapeptide-Transferase (rxn03903_c), EC 2.7.8.13
   UDPMurAc(oyl-L-Ala-D-gamma-Glu-L-Lys-D-Ala-D-Ala) + Undecaprenylphosphate <-> MurAc(oyl-L-Ala-D-gamma-Glu-L-Lys-D-Ala-D-Ala)-diphospho- undecaprenol + UMP  (cytosol)
   Genes: euc:EC1_02360

6. Udp-N-Acetylmuramoyl-L-Alanyl-Gamma-D-Glutamyl-Meso-2,6-Diaminopimeloyl-D-Alanyl-D-Alanine:Undecaprenyl-Phosphate Phospho-N-Acetylmuramoyl-Pentapeptide-Transferase (rxn03904_c), EC 2.7.8.13
   Undecaprenylphosphate + UDP-N-acetylmuramoyl-L-alanyl-D-glutamyl-6-carboxy-L-lysyl-D-alanyl- D-alanine <-> Undecaprenyl-diphospho-N-acetylmuramoyl-L-alanyl-D-glutamyl-meso-2-6-diaminopimeloyl-D-alanyl-D-alanine + UMP  (cytosol)
   Genes: euc:EC1_02360

7. Udp-N-Acetyl-D-Glucosamine:N-Acetyl-Alpha-D-Muramyl(Oyl-L-Ala-Gamma-D-Glu-L-Lys-D-Ala-D-Ala)-Diphosphoundecaprenol 4-Beta-N-Acetylglucosaminlytransferase (rxn03933_c), EC 2.4.1.227
   UDP-N-acetylglucosamine + MurAc(oyl-L-Ala-D-gamma-Glu-L-Lys-D-Ala-D-Ala)-diphospho- undecaprenol <-> UDP + Undecaprenyl-diphospho-N-acetylmuramoyl-(N-acetylglucosamine)-L-alanyl-gamma-D-glutamyl-L-lysyl-D-alanyl-D-alanine  (cytosol)
   Genes: aarg:Aargi30884_09710

8. L-alanyl-tRNA:undecaprenyl-diphospho-N-acetylmuramoyl-(N-acetylglucosamine)-L-alanyl-gamma-D-glutamyl-L-lysyl-D-alanyl-D-alanine N6-alanyltransferase (rxn13996_c), EC 2.3.2.10
   Undecaprenyl-diphospho-N-acetylmuramoyl-(N-acetylglucosamine)-L-alanyl-gamma-D-glutamyl-L-lysyl-D-alanyl-D-alanine + L-Alanyl-tRNA <-> Undecaprenyl-diphospho-N-acetylmuramoyl-(N-acetylglucosamine)-L-alanyl-gamma-D-glutamyl-L-lysyl-(L-alanyl)-D-alanyl-D-alanine + H+ + tRNA(Ala)  (cytosol)
   Genes: euc:EC1_13930

9. Undecaprenyl-diphosphate phosphohydrolase (rxn03901_c), EC 3.6.1.27
   Bactoprenyl diphosphate + H2O -> Phosphate + 2 H+ + Undecaprenylphosphate  (cytosol)
   Genes: leo:AMK43_09995 or bpro:PMF13cell1_04903 or byl:A4V09_02780 or euc:EC1_15710

10. glycyl-tRNA:undecaprenyl-diphospho-N-acetylmuramoyl-(N-acetylglucosamine)-L-alanyl-D-isoglutaminyl-L-lysyl-(glycyl)-D-alanyl-D-alanine glycyltransferase (rxn14147_c), EC 2.3.2.17
   Und-PP-MurNAc-(GlcNAc)-L-Ala-D-isoglutaminyl-L-Lys-(Gly)-D-Ala-D-Ala + 2 Glycyl-tRNA(Gly) <-> Und-PP-MurNAc-(GlcNAc)-L-Ala-D-isoglutaminyl-L-Lys-(Gly)3-D-Ala-D-Ala + 2 H+ + 2 tRNA(Gly)  (cytosol)
   Genes: ciu:G4D55_16055

Genes: euc:EC1_04090, fro:AALO17_24890, ske:Sked_00200, aba:Acid345_1065, cpy:Cphy_1337, gma:AciX8_3921, cthd:CDO33_14265, euc:EC1_13330, euc:EC1_02360, leo:AMK43_09995, bpro:PMF13cell1_04903, byl:A4V09_02780, euc:EC1_15710, ciu:G4D55_16055, euc:EC1_13930, aarg:Aargi30884_09710